One subsystem of Path2Models BMID000000140834, a genome-scale metabolic model of Synechococcus sp. (strain ATCC 27264 / PCC 7002 / PR-6): 17 reactions and 18 genes.
The model assigns no subsystems; reactions are grouped by the KEGG pathway of their KEGG reaction, so a group may be only a fragment of its pathway. Arrows are two-way because the pipeline did not curate directions.

1. D-fructose-1,6-bisphosphate D-glyceraldehyde-3-phosphate-lyase (glycerone-phosphate-forming), EC 4.1.2.13
   D-fructofuranose 1,6-bisphosphate(4-) ⇌ D-glyceraldehyde 3-phosphate + glycerone phosphate  (intracellular)
   Genes: SYNPCC7002_A0010 or SYNPCC7002_A1352

2. 2-dehydro-3-deoxy-D-gluconate-6-phosphate D-glyceraldehyde-3-phosphate-lyase, EC 4.1.2.-, 4.1.2.14
   pyruvate + D-glyceraldehyde 3-phosphate ⇌ 2-dehydro-3-deoxy-6-phosphonato-D-gluconate(3-)  (intracellular)
   Genes: SYNPCC7002_A0130

3. 2-deoxy-D-ribose-5-phosphate acetaldehyde-lyase (D-glyceraldehyde-3-phosphate-forming), EC 4.1.2.4
   D-glyceraldehyde 3-phosphate + acetaldehyde ⇌ 2-deoxy-D-ribofuranose 5-phosphate(2-)  (intracellular)
   Genes: SYNPCC7002_A0756

4. Sedoheptulose-7-phosphate:D-glyceraldehyde-3-phosphate glycolaldehyde transferase, EC 2.2.1.1
   sedoheptulose 7-phosphate(2-) + D-glyceraldehyde 3-phosphate ⇌ D-xylulose 5-phosphate(2-) + D-ribose 5-phosphate  (intracellular)
   Genes: SYNPCC7002_A1022

5. ATP:D-ribose-5-phosphate diphosphotransferase, EC 2.7.6.1
   H(+) + AMP + 5-phosphoribosyl diphosphate ⇌ ATP + D-ribose 5-phosphate  (intracellular)
   Genes: SYNPCC7002_A2726

6. D-ribose-5-phosphate aldose-ketose-isomerase, EC 5.3.1.20, 5.3.1.6
   D-ribulose 5-phosphate(2-) ⇌ D-ribose 5-phosphate  (intracellular)
   Genes: SYNPCC7002_A1269

7. D-Ribulose-5-phosphate 3-epimerase, EC 5.1.3.1
   D-xylulose 5-phosphate(2-) ⇌ D-ribulose 5-phosphate(2-)  (intracellular)
   Genes: SYNPCC7002_A0324

8. 6-phospho-D-gluconate:NADP+ 2-oxidoreductase (decarboxylating), EC 1.1.1.-, 1.1.1.44
   CO(2) + D-ribulose 5-phosphate(2-) + NADPH ⇌ 6-phosphonatooxy-D-gluconate + NADP(+)  (intracellular)
   Genes: SYNPCC7002_A0221

9. 6-Phospho-D-glucono-1,5-lactone lactonohydrolase, EC 3.1.1.31
   H2O + 6-O-phosphono-D-glucono-1,5-lactone ⇌ H(+) + 6-phosphonatooxy-D-gluconate  (intracellular)
   Genes: SYNPCC7002_A0928

10. D-glucose-6-phosphate:NADP+ 1-oxidoreductase, EC 1.1.1.49
   H(+) + 6-O-phosphono-D-glucono-1,5-lactone + NADPH ⇌ NADP(+) + beta-D-glucose 6-phosphate(2-)  (intracellular)
   Genes: SYNPCC7002_A1459

11. alpha-D-Glucose 6-phosphate ketol-isomerase, EC 5.1.3.15, 5.3.1.9
   alpha-D-glucose 6-phosphate(2-) ⇌ beta-D-glucose 6-phosphate(2-)  (intracellular)
   Genes: SYNPCC7002_A0964 or SYNPCC7002_A0452

12. D-Fructose 6-phosphate:D-glyceraldehyde-3-phosphate glycolaldehyde transferase, EC 2.2.1.1
   D-xylulose 5-phosphate(2-) + D-erythrose 4-phosphate(2-) ⇌ D-glyceraldehyde 3-phosphate + beta-D-fructofuranose 6-phosphate(2-)  (intracellular)
   Genes: SYNPCC7002_A1022

13. sedoheptulose-7-phosphate:D-glyceraldehyde-3-phosphate glyceronetransferase, EC 2.2.1.2
   D-erythrose 4-phosphate(2-) + beta-D-fructofuranose 6-phosphate(2-) ⇌ sedoheptulose 7-phosphate(2-) + D-glyceraldehyde 3-phosphate  (intracellular)
   Genes: SYNPCC7002_A1460 or SYNPCC7002_A2558

14. ATP:D-fructose-6-phosphate 1-phosphotransferase, EC 2.7.1.11
   H(+) + D-fructofuranose 1,6-bisphosphate(4-) + ADP ⇌ ATP + beta-D-fructofuranose 6-phosphate(2-)  (intracellular)
   Genes: SYNPCC7002_A0162 or SYNPCC7002_A0329 or SYNPCC7002_A1301

15. D-Fructose-1,6-bisphosphate 1-phosphohydrolase, EC 3.1.3.11
   H2O + D-fructofuranose 1,6-bisphosphate(4-) ⇌ beta-D-fructofuranose 6-phosphate(2-) + phosphate  (intracellular)
   Genes: SYNPCC7002_A0329 or SYNPCC7002_A1301 or SYNPCC7002_A0162

16. alpha-D-Glucose 6-phosphate ketol-isomerase, EC 5.3.1.9
   beta-D-fructofuranose 6-phosphate(2-) ⇌ alpha-D-glucose 6-phosphate(2-)  (intracellular)
   Genes: SYNPCC7002_A0964

17. ADP:D-fructose-6-phosphate 1-phosphotransferase, EC 2.7.1.146
   H(+) + AMP + D-fructofuranose 1,6-bisphosphate(4-) ⇌ ADP + beta-D-fructofuranose 6-phosphate(2-)  (intracellular)
   Genes: SYNPCC7002_A0162 or SYNPCC7002_A0329 or SYNPCC7002_A1301

Genes: SYNPCC7002_A0010, SYNPCC7002_A1352, SYNPCC7002_A0162, SYNPCC7002_A0329, SYNPCC7002_A1301, SYNPCC7002_A0964, SYNPCC7002_A0452, SYNPCC7002_A0130, SYNPCC7002_A0756, SYNPCC7002_A2726, SYNPCC7002_A1022, SYNPCC7002_A1269, SYNPCC7002_A0324, SYNPCC7002_A0221, SYNPCC7002_A0928, SYNPCC7002_A1459, SYNPCC7002_A1460, SYNPCC7002_A2558

Subsystem: Pentose phosphate pathway